Purine and Pyrimidine Biosynthesis in Klebsiella pneumoniae strain iKP_SP1188
Subsystem of iYL1228 strain model iKP_SP1188, a genome-scale metabolic model of Klebsiella pneumoniae strain iKP_SP1188. It holds 24 reactions and 22 genes.

reaction | equation | compartment | EC | gene rule | PMID
Phosphoribosylaminoimidazole carboxylase (mutase rxn) | 5-amino-1-(5-phospho-D-ribosyl)imidazole-4-carboxylate <=> 5-phosphoribosyl-5-carboxyaminoimidazole | cytosol | 5.4.99.18 | KPSP_00193 | -
Aspartate carbamoyltransferase | L-Aspartate + Carbamoyl phosphate => N-Carbamoyl-L-aspartate + H+ + Phosphate | cytosol | 2.1.3.2 | KPSP_03034 and KPSP_03033 | -
Dihydroorotase | (S)-Dihydroorotate + H2O <=> N-Carbamoyl-L-aspartate + H+ | cytosol | 3.5.2.3 | KPSP_03396 | -
CTP synthase (glutamine) | ATP C10H12N5O13P3 + L-Glutamine + H2O + UTP C9H11N2O15P3 => ADP C10H12N5O10P2 + CTP C9H12N3O14P3 + L-Glutamate + 2 H+ + Phosphate | cytosol | 6.3.4.2 | KPSP_03187 | -
Dihydoorotic acid dehydrogenase (quinone8) | (S)-Dihydroorotate + Ubiquinone-8 => Orotate C5H3N2O4 + Ubiquinol-8 | cytosol | - | KPSP_04225 | -
Orotate phosphoribosyltransferase | Orotidine 5'-phosphate + Diphosphate <=> Orotate C5H3N2O4 + 5-Phospho-alpha-D-ribose 1-diphosphate | cytosol | 2.4.2.10 | KPSP_01626 | -
Glutamine phosphoribosyldiphosphate amidotransferase | L-Glutamine + H2O + 5-Phospho-alpha-D-ribose 1-diphosphate => L-Glutamate + Diphosphate + 5-Phospho-beta-D-ribosylamine | cytosol | 2.4.2.14 | KPSP_00693 | -
Phosphoribosylglycinamide synthase | ATP C10H12N5O13P3 + Glycine + 5-Phospho-beta-D-ribosylamine <=> ADP C10H12N5O10P2 + N1-(5-Phospho-D-ribosyl)glycinamide + H+ + Phosphate | cytosol | 6.3.4.13 | KPSP_04700 | -
Phosphoribosylglycinamide formyltransferase | 10-Formyltetrahydrofolate + N1-(5-Phospho-D-ribosyl)glycinamide <=> N2-Formyl-N1-(5-phospho-D-ribosyl)glycinamide + H+ + 5,6,7,8-Tetrahydrofolate | cytosol | 2.1.2.2 | KPSP_00570 | -
Phosphoribosylformylglycinamidine synthase | ATP C10H12N5O13P3 + N2-Formyl-N1-(5-phospho-D-ribosyl)glycinamide + L-Glutamine + H2O => ADP C10H12N5O10P2 + 2-(Formamido)-N1-(5-phospho-D-ribosyl)acetamidine + L-Glutamate + H+ + Phosphate | cytosol | 6.3.5.3 | KPSP_00514 | -
Phosphoribosylaminoimidazole synthase | ATP C10H12N5O13P3 + 2-(Formamido)-N1-(5-phospho-D-ribosyl)acetamidine => ADP C10H12N5O10P2 + 5-amino-1-(5-phospho-D-ribosyl)imidazole + 2 H+ + Phosphate | cytosol | 6.3.3.1 | KPSP_00571 | -
Phosphoribosylaminoimidazole carboxylase | 5-amino-1-(5-phospho-D-ribosyl)imidazole + ATP C10H12N5O13P3 + Bicarbonate => 5-phosphoribosyl-5-carboxyaminoimidazole + ADP C10H12N5O10P2 + H+ + Phosphate | cytosol | 6.3.4.18 | KPSP_00192 | -
Phosphoribosylaminoimidazolecarboxamide formyltransferase | 10-Formyltetrahydrofolate + 5-Amino-1-(5-Phospho-D-ribosyl)imidazole-4-carboxamide <=> 5-Formamido-1-(5-phospho-D-ribosyl)imidazole-4-carboxamide + 5,6,7,8-Tetrahydrofolate | cytosol | 2.1.2.3 | KPSP_04701 | -
IMP cyclohydrolase | H2O + IMP C10H11N4O8P <=> 5-Formamido-1-(5-phospho-D-ribosyl)imidazole-4-carboxamide | cytosol | 2.1.2.3, 3.5.4.10 | KPSP_04701 | -
GAR transformylase-T | ATP C10H12N5O13P3 + Formate + N1-(5-Phospho-D-ribosyl)glycinamide => ADP C10H12N5O10P2 + N2-Formyl-N1-(5-phospho-D-ribosyl)glycinamide + H+ + Phosphate | cytosol | 2.1.2, 2.1.2.- | KPSP_02107 | -
Dihydroorotic acid (menaquinone-8) | (S)-Dihydroorotate + Menaquinone 8 => Menaquinol 8 + Orotate C5H3N2O4 | cytosol | - | KPSP_04225 | -
Orotidine-5'-phosphate decarboxylase | H+ + Orotidine 5'-phosphate => CO2 + UMP C9H11N2O9P | cytosol | 4.1.1.23 | KPSP_01857 | -
Phosphoribosylaminoimidazolesuccinocarboxamide synthase | 5-amino-1-(5-phospho-D-ribosyl)imidazole-4-carboxylate + L-Aspartate + ATP C10H12N5O13P3 <=> (S)-2-[5-Amino-1-(5-phospho-D-ribosyl)imidazole-4-carboxamido]succinate + ADP C10H12N5O10P2 + H+ + Phosphate | cytosol | 6.3.2.6 | KPSP_00585 | -
Adenylosuccinate lyase | (S)-2-[5-Amino-1-(5-phospho-D-ribosyl)imidazole-4-carboxamido]succinate <=> 5-Amino-1-(5-Phospho-D-ribosyl)imidazole-4-carboxamide + Fumarate | cytosol | 4.3.2.2 | KPSP_03453 | -
Adenylsuccinate lyase | N6-(1,2-Dicarboxyethyl)-AMP <=> AMP C10H12N5O7P + Fumarate | cytosol | 4.3.2.2 | KPSP_03453 | -
Adenylosuccinate synthase | L-Aspartate + GTP C10H12N5O14P3 + IMP C10H11N4O8P => N6-(1,2-Dicarboxyethyl)-AMP + GDP C10H12N5O11P2 + 2 H+ + Phosphate | cytosol | 6.3.4.4 | KPSP_02955 | -
GMP reductase | GMP C10H12N5O8P + 2 H+ + NADPH => IMP C10H11N4O8P + NADP+ + Ammonium | cytosol | 1.7.1.7 | KPSP_02511 | -
IMP dehydrogenase | H2O + IMP C10H11N4O8P + NAD+ => H+ + NADH + Xanthosine 5'-phosphate | cytosol | 1.1.1.205 | KPSP_00560 | -
GMP synthase | ATP C10H12N5O13P3 + L-Glutamine + H2O + Xanthosine 5'-phosphate => AMP C10H12N5O7P + L-Glutamate + GMP C10H12N5O8P + 2 H+ + Diphosphate | cytosol | 6.3.5.2 | KPSP_00561 | -

Genes: KPSP_03453, KPSP_02955, KPSP_04701, KPSP_00192, KPSP_00193, KPSP_03034, KPSP_03033, KPSP_03187, KPSP_04225, KPSP_03396, KPSP_00570, KPSP_02107, KPSP_00693, KPSP_02511, KPSP_00561, KPSP_00560, KPSP_01857, KPSP_01626, KPSP_04700, KPSP_00571, KPSP_00585, KPSP_00514